One subsystem of Model Exported from COBRA Toolbox (duartetorreserick/Genome-scale_metabolic_reconstruction), a genome-scale metabolic model of an organism or community that the file does not name: 3 reactions and 15 genes.
The model file names no subsystems; reactions are grouped by the subsystem or pathway that their identifiers have in BiGG, VMH, KEGG or MetaCyc, so a group may be only a fragment of its pathway.

reaction | equation | compartment | EC | gene rule | PMID
1.2.1.2-RXN | NAD+ + formate -> NADH + CO2 | cytosol | 1.17.1.9 | G_PHVUL.004G014800 or G_PHVUL.004G014666 or G_PHVUL.004G014732 or G_PHVUL.004G014600 | -
3-HYDROXBUTYRYL-COA-DEHYDRATASE-RXN | (3R)-3-hydroxybutanoyl-CoA <-> H2O + crotonyl-CoA | cytosol | 4.2.1.55 | G_PHVUL.001G022000 or G_PHVUL.008G206400 or G_PHVUL.008G171900 or G_PHVUL.008G172000 or G_PHVUL.009G020900 | -
Glycolate:NADP+ oxidoreductase | H+ + NADPH + glyoxylate -> NADP+ + glycolate | cytosol | 1.1.1.79 | G_PHVUL.010G087300 or G_PHVUL.010G087100 or G_PHVUL.010G086901 or G_PHVUL.L001781 or G_PHVUL.005G002200 or G_PHVUL.005G158300 | -

Subsystem: Glyoxylate and dicarboxylate metabolism